One subsystem of universe_archaea (cdanielmachado/carveme), a genome-scale metabolic model of an organism or community that the file does not name: 7 reactions.
The model file names no subsystems; reactions are grouped by the subsystem or pathway that their identifiers have in BiGG, VMH, KEGG or MetaCyc, so a group may be only a fragment of its pathway.

reaction | equation | compartment | EC | gene rule | PMID
Hydrolysis of galactomannan | Galactomannan(n=4 repeat units mannose, alpha-1,4 man) + 3 H2O -> D-Galactose + 3 D-Mannose | cytosol | - | - | -
Hydrolysis of galactomannan | Galactomannan(n=6 repeat units mannose, alpha-1,4 man) + 5 H2O -> 2 D-Galactose + 4 D-Mannose | cytosol | - | - | -
Hydrolysis of glucomannan | Glucomannan (n=4 repeat units, glc beta-1,4 man) + 3 H2O -> D-Glucose + 3 D-Mannose | cytosol | - | - | -
Hydrolysis of glucomannan | Glucomannan (n=6 repeat units, glc beta-1,4 man) + 5 H2O -> 2 D-Glucose + 4 D-Mannose | cytosol | - | - | -
Mannase | H2O + Mannotetraose -> D-Mannose + Mannotriose (beta-1,4) | cytosol | - | - | -
Mannase | H2O + Mannotriose (beta-1,4) -> D-Mannose + Mannobiose (beta-1,4) | cytosol | - | - | -
Mannase | H2O + Mannobiose (beta-1,4) -> 2 D-Mannose | cytosol | - | - | -

Subsystem: Mannan Metabolism